One subsystem of KBase model GCF_000006605.1, a genome-scale metabolic model of Corynebacterium jeikeium K411: 10 reactions and 6 genes.
The model file names no subsystems; reactions are grouped by the subsystem or pathway that their identifiers have in BiGG, VMH, KEGG or MetaCyc, so a group may be only a fragment of its pathway.

1. succinyl-CoA:enzyme N6-(dihydrolipoyl)lysine S-succinyltransferase, EC 2.3.1.61
   Succinyl-CoA + Dihydrolipoamide ⇌ CoA + S-Succinyldihydrolipoamide  (cytosol)
   Genes: JK_RS07065
   KEGG R02570

2. 3-Carboxy-1-hydroxypropyl-ThPP:lipoamde, EC 1.2.4.2
   Lipoamide + 3-Carboxy-1-hydroxypropyl-ThPP ⇌ TPP + S-Succinyldihydrolipoamide  (cytosol)
   Genes: JK_RS07065
   KEGG R03316

3. 2-Oxoglutarate:Thiamin diphosphate 2-oxidoreductase(decarboxylating, EC 1.2.4.2
   2-Oxoglutarate + TPP + H+ → CO2 + 3-Carboxy-1-hydroxypropyl-ThPP  (cytosol)
   Genes: JK_RS07065
   KEGG R00621

4. (S)-malate:NAD+ oxidoreductase, EC 1.1.1.299, 1.1.1.37
   NAD + L-Malate ⇌ NADH + Oxaloacetate + H+  (cytosol)
   Genes: JK_RS02880
   KEGG R00342

5. acetyl-CoA:oxaloacetate C-acetyltransferase (thioester-hydrolysing), EC 2.3.3.1, 2.3.3.16, 2.3.3.3
   H2O + Acetyl-CoA + Oxaloacetate → CoA + H+ + Citrate  (cytosol)
   Genes: JK_RS02200
   KEGG R00351

6. citrate hydro-lyase (cis-aconitate-forming), EC 4.2.1.3, 4.2.1.4
   Citrate ⇌ H2O + cis-Aconitate  (cytosol)
   Genes: JK_RS05020
   KEGG R01325

7. isocitrate hydro-lyase (cis-aconitate-forming), EC 4.2.1.3
   Isocitrate ⇌ H2O + cis-Aconitate  (cytosol)
   Genes: JK_RS05020
   KEGG R01900

8. (S)-malate hydro-lyase (fumarate-forming), EC 4.2.1.2
   L-Malate ⇌ H2O + Fumarate  (cytosol)
   Genes: JK_RS07460
   KEGG R01082

9. Isocitrate:NADP+ oxidoreductase (decarboxylating), EC 1.1.1.42
   NADP + Isocitrate ⇌ NADPH + H+ + Oxalosuccinate  (cytosol)
   Genes: JK_RS08640
   KEGG R01899

10. oxalosuccinate carboxy-lyase (2-oxoglutarate-forming), EC 1.1.1.42, 4.1.1.-
   H+ + Oxalosuccinate → CO2 + 2-Oxoglutarate  (cytosol)
   Genes: JK_RS08640
   KEGG R00268

Subsystem: Citrate cycle (TCA cycle)